One subsystem of 580026.0 (lanl/friendlyNets), a genome-scale metabolic model of Adlercreutzia mucosicola: 3 reactions.
The model file names no subsystems; reactions are grouped by the subsystem or pathway that their identifiers have in BiGG, VMH, KEGG or MetaCyc, so a group may be only a fragment of its pathway.

- O-[S-(6-methoxycarbonylhexanoyl)pantetheine-4'-phosphoryl]-L-serine(1-) residue + H2O -> Methanol + 7-Hydroxy-7-oxoheptanoyl-[acyl-carrier protein] in the cytosol. pimelyl-[acyl-carrier protein] methyl ester hydrolase (EC 3.1.1.85), no gene assigned.
- L-Alanine + H+ + 7-Hydroxy-7-oxoheptanoyl-[acyl-carrier protein] -> CO2 + 8-Amino-7-oxononanoate + ACP in the cytosol. RXN-11484 (EC 2.3.1.47), no gene assigned.
- 8-Amino-7-oxononanoate + S-Adenosyl-L-methionine -> 7-8-Diaminononanoate + S-Adenosyl-4-methylthio-2-oxobutanoate in the cytosol. S-Adenosyl-L-methionine:8-amino-7-oxononanoate aminotransferase (EC 2.6.1.62), no gene assigned.

Subsystem: Biotin metabolism